One subsystem of 2011007.0 (lanl/friendlyNets), a genome-scale metabolic model of Bacillus sp. FJAT-45037: 15 reactions and 12 genes.
The model file names no subsystems; reactions are grouped by the subsystem or pathway that their identifiers have in BiGG, VMH, KEGG or MetaCyc, so a group may be only a fragment of its pathway.

1. 2-amino-4-hydroxy-6-(D-erythro-1,2,3-trihydroxypropyl)-7,8-dihydropteridine glycolaldehyde-lyase, EC 4.1.2.25
   Dihydroneopterin <-> Glycolaldehyde + 6-hydroxymethyl dihydropterin  (cytosol)
   Genes: WP_100374407.1

2. ATP:2-amino-4-hydroxy-6-hydroxymethyl-7,8-dihydropteridine 6'-pyrophosphotransferase, EC 2.7.6.3
   ATP + 6-hydroxymethyl dihydropterin -> AMP + H+ + 2-Amino-4-hydroxy-6-hydroxymethyl-7-8-dihydropteridinediphosphate  (cytosol)
   Genes: WP_100374408.1

3. 2-amino-4-hydroxy-6-hydroxymethyl-7,8-dihydropteridine-diphosphate:4-aminobenzoate 2-amino-4-hydroxydihydropteridine-6-methenyltransferase, EC 2.5.1.15
   ABEE + 2-Amino-4-hydroxy-6-hydroxymethyl-7-8-dihydropteridinediphosphate -> PPi + H+ + Dihydropteroate  (cytosol)
   Genes: WP_100374408.1 or WP_100374406.1

4. 2-amino-4-hydroxy-6-hydroxymethyl-7,8-dihydropteridine:4-aminobenzoate 2-amino-4-hydroxydihydropteridine-6-methenyltransferase, EC 2.5.1.15
   ABEE + 6-hydroxymethyl dihydropterin <-> H2O + Dihydropteroate  (cytosol)
   Genes: WP_100374408.1 or WP_100374406.1

5. 7,8-dihydropteroate:L-glutamate ligase (ADP-forming), EC 6.3.2.12, 6.3.2.17
   ATP + L-Glutamate + Dihydropteroate -> ADP + Phosphate + H+ + Dihydrofolate  (cytosol)
   Genes: WP_100373649.1 and WP_100373649.1

6. 5,6,7,8-tetrahydrobiopterin:NAD+ oxidoreductase, EC 1.5.1.34, 1.6.99.7
   Dihydrobiopterin + NADH + H+ <-> Tetrahydrobiopterin + NAD  (cytosol)
   Genes: WP_100372936.1

7. 5,6,7,8-tetrahydrobiopterin:NADP+ oxidoreductase, EC 1.5.1.34
   NADPH + H+ + Dihydrobiopterin <-> NADP + Tetrahydrobiopterin  (cytosol)
   Genes: WP_100372936.1

8. chorismate:L-glutamine aminotransferase, EC 2.6.1.85
   L-Glutamine + Chorismate <-> L-Glutamate + ADC  (cytosol)
   Genes: WP_100374733.1 or WP_100374404.1

9. Tetrahydrofolate:L-glutamate gamma-ligase (ADP-forming), EC 6.3.2.17
   ATP + L-Glutamate + Tetrahydrofolate -> THF-L-glutamate + ADP + Phosphate + H+  (cytosol)
   Genes: WP_100373649.1

10. 4-amino-4-deoxychorismate pyruvate-lyase, EC 4.1.3.38
   ADC -> Pyruvate + H+ + ABEE  (cytosol)
   Genes: WP_100374405.1

11. GTP 8,9-hydrolase, EC 3.5.4.16
   H2O + GTP -> Formamidopyrimidine nucleoside triphosphate  (cytosol)
   Genes: WP_100372534.1

12. formamidopyrimidine nucleoside triphosphate amidohydrolase, EC 3.5.4.16
   Formamidopyrimidine nucleoside triphosphate + H2O <-> 2,5-Diaminopyrimidine nucleoside triphosphate + Formate + H+  (cytosol)
   Genes: WP_100372534.1

13. 2,5-Diaminopyrimidine nucleoside triphosphate mutase, EC 3.5.4.16
   2,5-Diaminopyrimidine nucleoside triphosphate <-> 2,5-Diamino-6-(5'-triphosphoryl-3',4'-trihydroxy-2'-oxopentyl)- amino-4-oxopyrimidine  (cytosol)
   Genes: WP_100372534.1 or WP_100371662.1

14. 2-Amino-4-hydroxy-6-(erythro-1,2,3-trihydroxypropyl) dihydropteridine triphosphate hydrolase, EC 3.5.4.16
   2,5-Diamino-6-(5'-triphosphoryl-3',4'-trihydroxy-2'-oxopentyl)- amino-4-oxopyrimidine -> 7,8-Dihydroneopterin 3'-triphosphate + H2O  (cytosol)
   Genes: WP_100372534.1 or WP_100372409.1

15. 7-aminomethyl-7-carbaguanine:NADP+ oxidoreductase, EC 1.7.1.13
   Base Q + 2 NADP <-> 7-Cyano-7-deazaguanine + 2 NADPH + 3 H+  (cytosol)
   Genes: WP_100372945.1

Subsystem: Folate biosynthesis